One subsystem of AGORA2 Escherichia coli 174750, a genome-scale metabolic model of Escherichia coli 174750, version 2.01: 587 reactions and 114 genes.

1. Demand for ATP, Cytosolic
   ATP + H2O → ADP + H+ + phosphate  (cytosol)
   MetaNetX MNXR892

2. DNA replication
   → DNA replication  (cytosol)
   Genes: unknown gene and EC174750_RS16740 and (WP_000918827.1 or EC174750_RS06760) and EC174750_RS01890 and unknown gene and (WP_000072067.1 or EC174750_RS03575) and EC174750_RS02480 and (EC174750_RS11400 or WP_004017045.1) and unknown genes and (WP_001295576.1 or EC174750_RS16020) and EC174750_RS03035 and EC174750_RS06980 and unknown genes and EC174750_RS03565 and (WP_000059111.1 or EC174750_RS03560) and EC174750_RS19015 and EC174750_RS19785 and unknown gene and EC174750_RS20975 and (EC174750_RS23625 or EC174750_RS06935) and EC174750_RS10195

3. Protein biosynthesis
   → Protein biosynthesis  (cytosol)
   Genes: EC174750_RS11940 and EC174750_RS14055 and (EC174750_RS02460 or EC174750_RS20580) and EC174750_RS04255 and EC174750_RS05630 and EC174750_RS14065 and EC174750_RS02275 and EC174750_RS19005 and EC174750_RS05475 and EC174750_RS05270 and unknown gene and EC174750_RS05995 and (WP_020218871.1 or EC174750_RS00860 or EC174750_RS00855) and EC174750_RS10600 and EC174750_RS14445 and EC174750_RS06765 and EC174750_RS05655 and EC174750_RS19525 and EC174750_RS05660 and EC174750_RS05640 and EC174750_RS14075 and EC174750_RS14070 and EC174750_RS02265 and unknown gene and EC174750_RS06230 and EC174750_RS05705 and EC174750_RS05645 and EC174750_RS01145 and EC174750_RS06000 and EC174750_RS04260 and EC174750_RS05610 and EC174750_RS14060 and EC174750_RS0126600 and EC174750_RS05650 and EC174750_RS05585 and EC174750_RS06225 and EC174750_RS05600 and EC174750_RS20955 and EC174750_RS03555 and EC174750_RS21050 and EC174750_RS13325 and EC174750_RS03885 and EC174750_RS05620 and EC174750_RS05670 and EC174750_RS05605 and EC174750_RS09720 and EC174750_RS17740 and EC174750_RS16790 and EC174750_RS21740 and EC174750_RS05700 and (WP_004018586.1 or EC174750_RS05745) and EC174750_RS05595 and EC174750_RS05635 and EC174750_RS05615 and (EC174750_RS05690 or EC174750_RS20585) and EC174750_RS06330 and EC174750_RS05625 and EC174750_RS09060 and EC174750_RS05675 and EC174750_RS05665 and EC174750_RS02270 and EC174750_RS05680 and EC174750_RS05695 and EC174750_RS13275 and (EC174750_RS01530 or EC174750_RS07870) and EC174750_RS09045 and EC174750_RS05715 and EC174750_RS17560 and EC174750_RS05590 and unknown gene and EC174750_RS01155 and EC174750_RS03880 and EC174750_RS05480 and unknown gene and EC174750_RS01150 and EC174750_RS0124950 and EC174750_RS08795

4. RNA transcription
   → RNA transcription  (cytosol)
   Genes: unknown gene and (WP_000437375.1 or EC174750_RS06755) and EC174750_RS09055 and EC174750_RS02260 and EC174750_RS10905 and (EC174750_RS06310 or WP_001031057.1) and unknown gene and EC174750_RS02255 and EC174750_RS09450 and (WP_000239730.1 or EC174750_RS03550) and EC174750_RS05710 and EC174750_RS06810 and unknown gene

Boundary reactions, cytosol, leaves the system: 4-Hydroxy-benzyl alcohol; 5-deoxyribose; 5-Methylthio-D-ribose; S-Adenosyl-4-methylthio-2-oxobutanoate; glycolaldehyde; Hydroquinone; Sodium; Biotin; 5-Deoxyadenosine; glycine betaine; KDO(2)-lipid IV(A) with laurate; [ThiS protein].

Boundary reactions, cytosol, both ways: 4,5-dihydroxy-2,3-pentanedione; Produced biomass; Peptidoglycan polymer (n-1 subunits); 5,6-Dimethylbenzimidazole; Sulfur; Thiocarboxy-[ThiS protein].

Boundary reactions, extracellular space, both ways: 1,5-Diaminopentane; 1-hydroxy S-ibuprofen; 1-hydroxy S-ibuprofen-glucuronide; 1-OH-midazolam-glucuronide; 1-OH-midazolam; 2-Dehydro-3-deoxy-D-gluconate; 2-Demethylmenaquinone 8; 2-hydroxy-atorvastatin-acid / ortho-hydroxy-atorvastatin acid; 2-hydroxy-atorvastatin-acyl-glucuronide; 2-hydroxy-atorvastatin-lactone / ortho-hydroxy-atorvastatin lactone; 2-hydroxy-atorvastatin-lactone-glucuronide; 2-hydroxy-S-ibuprofen; 2-hydroxy S-ibuprofen-glucuronide; 2-Hydroxyphenylacetate; 2-Oxobutanoate; 2-Hydroxycarbamazepine; 2-Hydroxy Carbamazepine Glucuronide; 2-Hydroxymetronidazole; 2-Hydroxymetronidazole Glucuronide; (3,4-dihydroxyphenyl)acetate; L-dopa; 3-hydroxy S-ibuprofen; 3-hydroxy S-ibuprofen-glucuronide; 3-Hydroxyphenylacetate; 3-methoxy-acetaminophen; 3-Hydroxycarbamazepine; 3-Hydroxy Carbamazepine Glucuronide; 3-Hydroxydesloratadine; 3-Hydroxydesloratadine Glucuronide; 3-Hydroxy N-Desethylamiodarone (3-Hydroxy_MDEA) (M8); 3-Hydroxy N-Desethylamiodarone Glucuronide (3-Hydroxy_MDEA_Glc) (M15); 3-Hydroxymorphinan; 3-Hydroxymorphinan O-Glucuronide; 4-Aminobutanoate; 4-Aminobenzoate; 4-Dehydroxytempol; 4-Dehydroxytempol 1-O-Glucuronide; 4-OH-midazolam-glucuronide; (4-hydroxyphenyl)acetaldehyde; 4-Hydroxydiclofenac; 4-Hydroxydiclofenac Glucuronide; 4-Hydroxybenzyl Ketoprofen; 4-Hydroxybenzyl Ketoprofen Glucuronide; 4-Hydroxy Levamisole (M1); 4-Hydroxy Levamisole Glucuronide; 4-Hydroxymethamphetamine; 4-Hydroxymethamphetamine Glucuronide; 4-Hydroxypropanolol; 4-Hydroxypropranolol Glucuronide; 4-Hydroxytriazolam; 4-Hydroxy Triazolam Glucuronide; 4-Hydroxyvoriconazole; 4-Hydroxyvoriconazole Glucuronide; 4-OH-midazolam; 5-Aminosalicylic Acid (Mesalamine); 5-Fluorouracil; 5-Methyltetrahydrofolate; 5-Hydroxy-Sulfapyridine; 5-Hydroxy-Sulfapyridine-O-Glucuronide; 5-hydroxy-fluvastatin; 5-hydroxy-fluvastatin-glucuronide; 6-beta-OH-gliclazide; 6-beta-OH-gliclazide-glucuronide; 6-hydroxy-fluvastatin; 6-hydroxy-fluvastatin-glucuronide; 7-Aminoclonazepam; 7-beta-OH-gliclazide; 7-beta-OH-gliclazide-glucuronide; 7-Dehydrochenodeoxycholate; 3alpha,12alpha-Dihydroxy-7-oxo-5beta-cholanate; 7-hydroxy-Efavirenz; 7-hydroxy-Efavirenz Glucuronide; 8,14-Dihydroxyefavirenz; 8,14-Dihydroxyefavirenz Glucuronide; 8-hydroxy-Efavirenz; 8-hydroxy-Efavirenz Glucuronide; chenodeoxycholate; L-cysteate(1-); N-Hydroxylated Phenacetin; N-Hydroxylated Phenacetin Glucuronide; R-6-Hydroxywarfarin; R-6-Hydroxywarfarin Glucuronate; R-7-Hydroxywarfarin; R-7-Hydroxy Warfarin Glucuronate; R-8-Hydroxywarfarin; R-8-Hydroxywarfarin Glucuronate; S-4-Hydroxywarfarin; S-4-Hydroxywarfarin Glucuronate; S-6-Hydroxywarfarin; S-6-Hydroxywarfarin Glucuronate; Acetate; N-Acetyl-5-Aminosalicylic Acid; Acetyl 4-Aminobenzoylglycine; Acetyl 4-Aminobenzoylglycine Glucuronide; Acetoacetate; Acetaldehyde; N-acetyl-D-glucosamine; N-Acetylisoniazid; acetaminophen/ paracetamol; Acetaminophen Glucuronide; Acetaminophen glucuronide; Adenosine; Adenosylcobalamin; 2-Oxoglutarate; D-alanine; L-alanine; L-alanyl-L-aspartate; L-alanyl-L-glutamine; L-alanyl-L-glutamate; L-alanylglycine; L-alanyl-L-histidine; L-alanyl-L-leucine; L-alanyl-L-threonine; Allantoin; 4-Hydroxyalprazolam; 4-Hydroxyalprazolam Glucuronide; Alpha-Hydroxyalprazolam; Alpha-Hydroxyalprazolam Glucuronide; Desmethylalfentanil (AM14); Desmethylalfentanil Glucuronide (AM14 Glucuronide); AM1c (cyclosporine); AM1c-glucuronide (cyclosporine); N-(4-Hydroxyphenyl)Propanamide (AM5); N-(4-Hydroxyphenyl)Propanamide Glucuronide (AM5 Glucuronide); Desmethylnoralfentanil (AM6); Desmethylnoralfentanil Glucuronide (AM6 Glucuronide); Amiodarone; Carboxylamiodarone (M12); Carboxylamiodarone Glucuronide (M19); Amiodarone Glucuronide (M16); 4-Aminobenzoylglycine; 4-Aminobenzoylglycine Glucuronide; Oxidation Product Of M3 M6; Amantadine M6 Glucuronide; 7-Amino Nitrozepam; L-arabinose; Arbutin; L-arginine; L-asparagine; arsenite; arsenate; L-aspartate; atorvastatin-acid; atorvastatin-acyl-glucuronide / G2; atorvastatin-ether-glucuronide -G1; atorvastatin-lactone; atorvastatin-lactone-ether-glucuronide / G3; (Bis-(P-Hydroxyphenyl)-Pyridyl-2-Methane; Bis-(P-Hydroxy-Phenyl)-Pyridyl-2-Methane Glucuronide; BILR 355.

Boundary reactions, extracellular space, both ways: BILR M10; BILR M12; BILR M14; BILR M15; BILR M16; BILR M7; Bosentan; Bosentan Glucuronide; Biotin; Butyrate; butanesulfonate; benzoate; Benzoic Acid Glucuronide; Benzamide; calcium(2+); S-carboxy ibuprofen; S-carboxy ibuprofen glucuronide; Cob(I)alamin; Cob(II)alamin; Carbamazepine; Carbamazepine Glucuronide; Cadmium; CD6168; CD6168 Glucuronide; cellobiose; L-cysteinylglycine; Chloramphenicol; Chloramphenicol 3-Glucuronide; Choline; Cholate; Citrate; Chloride; Celecoxib; Carboxycelecoxib; Carboxycelecoxib Glucuronide; Celecoxib Glucuronide; Clopidogrel Carboxylic Acid; Clopidogrel Acyl-Beta-D-Glucuronide; Carbon dioxide; Co2+; L-Carnitine; cerivastatin-M1; cerivastatin-M23; cytosine; crotonobetaine; Cu2+; cerivastatin-M1-glucuronide; cerivastatin-M23-glucuronide; Cyanate; Cytidine; Clonazepam; Deaminated Amiodarone (M5); Deaminated Amiodarone Glucuronide (M14); 2-deoxyadenosine; Diclofenac; Diclofenac Acyl Glucuronide; deoxycholic acid; Deoxycytidine; Di-N-Desethylamiodarone (DDEA); Di-N-Desethylamiodarone Glucuronide Conjugate (DDEA_Glc); Desmethylastemizole; Desmethylastemozole Glucuronide; Gemcitabine; 2,2-Difluorodeoxyuridine; glycochenodeoxycholate; Deoxyguanosine; 2,3-dihydroxicinnamic acid; 3-(2,3-Dihydroxyphenyl)propanoate; Digoxin; Digoxin 16-Glucuronide; Deoxyinosine; Deleobuvir; Deleobuvir Glucuronide; Dimethylamine; Dimethyl sulfide; Dimethyl sulfoxide; 5-O-Desmethyl Donepezil; 6-O-Desmethyldonepezil; Donepezil Metabolite M11; Donepezil Metabolite M12; Donepezil Metabolite M13; Donepezil Metabolite M14; Donepezil Metabolite M9; Etravarine Dihydroxylated (M4, M5, M6); Etravarine Dihydroxylated Glucuronide; Dihydroxyvoriconazole; Dihydroxyvoriconazole Glucuronide; Dopamine; 2-deoxy-D-ribose; Deoxyuridine; Dextrorphan; Dextrorphan O-Glucuronide; Efavirenz; Efavirenz Glucuronide; Eltrombopag; Eltrombopag Glucuronide (M2); Eltrombopag M3 (Glucuronide Conjugate); Eltrombopag M4 (Glucuronide Conjugate); Estradiol c; 17beta-estradiol 3-glucosiduronic acid; Estriol c; 16-Glucuronide-estriol; Estrone cytosol; estrone 3-glucosiduronic acid; Ethanolamine; ethanesulfonate; Ethanol; Ezetimibe; Ezetimibe Glucuronide; formaldehyde; 5-Fluorocytosine; Fe2+; Fe3+; Ferrichrome; Folate; Formate; D-Fructose; D-Fructuronate; L-Fucose 1-phosphate; Fumarate; fluvastatin; fluvstatin-glucuronide; des-isopropyl-dihydro-fluvastatin-tetranor; des-isopropyl-dihydro-fluvastatin-tetranor-glucuronide; D-Glucose 6-phosphate; D-Galactose; D-Galactarate; D-Galactonate; galactitol; D-Galacturonate; D-Glucosamine; gamma-butyrobetaine; glycocholate; glucuronide-conjugate of 3-methoxy-acetaminophen; D-glucose; D-gluconate; D-glucarate(2-); D-glucuronate; L-glutamine; Galantamine; Galantamine Glucuronide; L-glutamate; Glycine; Glycyl-L-asparagine; Glycyl-L-aspartate; glycine betaine; Glycerol; Glycerol 3-phosphate; glycolate; Gly-Cys.

Boundary reactions, extracellular space, both ways: Glycyl-L-glutamine; Glycyl-L-glutamate; Glycylleucine; Glycyl-L-methionine; Glycylphenylalanine; Glycylproline; Glycyl-L-tyrosine; Gemfibrozil; Gemfibrozil 1-O-Beta-Glucuronide; Gemfibrozil M1 (4-Ring Hydroxylated Metabolite); Gemfibrozil M2 (Benzyl Alcohol Metabolite); Gemfibrozil M3 (Benzoic Acid Metabolite); M3 Glucuronide; M2 Glucuronide; M1 Glucuronide; Guanosine; glucuronide-thiomethyl-acetaminophen conjugate; proton; Hydrogen; Water; Hexadecanoate (n-C16:0); hexanesulfonate; Hg2+; L-histidine; Hesperetin; Hesperetin 3,7-Diglucuronide; Hesperetin 3-O-Glucuronide (Aglycone Of Hesperidin); Hesperetin 3-O-Sulfate; Hesperetin 3-O-Glucuronide 7-Sulfate; Hesperetin 7-O-Glucuronide (Aglycone Of Hesperidin); Hesperetin 7-O-Sulfate; Hesperetin 7-O-Glucuronide 3-Sulfate; Hypoxanthine; ibuprofen-S; ibuprofen acyl glucuronide; L-Idonate; L-isoleucine; Indomethacin; Indomethacin Glucuronide; indole-3-acetate; Indole; Inosine; Indinavir; Indanyl Glucuronide M1; Isethionic acid; Isoniazid; Isosorbide 5-Mononitrate; Isosorbide 5-Mononitrate 2-Beta-D-Glucuronide; potassium; Ketoprofen (2-(3-Benzoylphenyl)Propionic Acid); Ketoprofen Glucuronide; D-lactate; L-lactate; Lactulose; Lactose; L-leucine; Losartan-E3174/ losartan-M6; Losartan; Losartan-N1-glucuronide; Losartan-M4 (glucuronide derivative); Losartan-N2-glucuronide / Losartan-M7; L-lysine; L-malate; Maltose; Maltohexaose; maltotriose; D-Mannose; D-Mannose 6-phosphate; mannotriose (beta-1,4); Midazolam; Midazolam Glucuronide; Midazolam-Glucuronide; Melibiose; methanol; D-Methionine; L-methionine; L-methionyl-L-alanine; L-methionine-R-sulfoxide; L-Methionine Sulfoxide; magnesium; Misonidazole; Misonidazole Glucuronide; Mn2+; D-Mannitol; 3-(n-Morpholino)Propanesulfonic Acid; Menaquinone 7; Menaquinone 8; Morphine; Morphine 3-Glucuronide; Morphine 6-Glucuronide; methanesulfonate; Metronidazole; Metronidazole Beta-D-Glucuronide; Sodium; Nicotinate; Nicotinamide; Nitrosochloramphenicol; Ammonium; NMN; Nitrite; Nitrate; Nisoldipine (M5); Nisoldipine (M5) Glucuronide; Norverapamil; Norverapamil Glucuronide; Nitrazepam, Benzalin, Neozepam; O2; octadecanoate (n-C18:0); O-Desmethylepigalantamine; O-Desmethylepigalantamine Glucuronide; O-Desmethylgalantamine; O-Desmethylgalantamine Glucuronide; Etravarine Monohydroxylated (M1, M2, M3); Etravarine Monohydroxylated Glucuronide (M7); P-Hydroxyphenobarbital; Phenobarbital O-Glucuronide; Ornithine; oxalate(2-); phenylacetate; Lead; p-Cresol; L-phenylalanine; Protoheme; p-hydroxyphenylpropionic acid; 3-(3-Hydroxyphenyl)Propionate Glucuronide; Phenacetin Glucuronide; hydrogenphosphate; Pimelate; (R)-Pantothenate; Propionate; Diphosphate; Phenylpropanoate; L-proline; Probenecid; Probenecid Acyl Beta-D-Glucuronide; Prontosil; Prontosil Glucuronide; Propranolol; Propranolol Glucuronide; Paroxetine Mi; Paroxetine Mii; Paroxetine Mii Glucuronide; Paroxetine Mi Glucuronide; Putrescine; pitavastatin; pitavastatin-glucuronide; pravastatin; pravastatin glucuronide; Pyridoxamine; Pyridoxal.

Boundary reactions, extracellular space, both ways: Pyridoxine; R406; Lactam N-Glucuronide Of R406; R529; Glucuronide R529; R788 (Fostamatinib); Regorafenib; regorafenib-N-ß-glucuronide; Repaglinide; Repaglinide Acyl-Beta-D-Glucuronide; D-ribose; Riboflavin; L-Rhamnose; SKF 104557 (N-Despropyl Ropinirole); SKF 104557 Carbamyl Glucuronide; SKF 96990; SKF 96990 Glucuronide; Hydroxy Ropinirole; SKF 89124 Glucuronide; rosuvastatin; rosuvastatin-glucuronide; Salicin; Sb-611855 (Intermediate Of M3); Sb_Y (Intermediate Of M4); D-glucitol; SCH 488128; SCH 57871; SCH 57871 Glucuronide; selenate; selenite; D-serine; L-serine; Nw 1689 (N-Dealkylated Safinamide); Nw 1689 Acyl Glucuronide; Sulfathiazole; Sulfathiazole Glucuronide; Siroheme; simvastatin-acyl-glucuronide; 2-Sulfamoylacetylphenol; 2-Sulfamoylacetylphenol Glucuronide; simvastatin dihydroxy acid form; SN-38; SN38 glucuronide; sulfate; Spermidine; Sulfinpyrazone; Sulfinpyrazone Glucuronide; Sulfinpyrazone Sulfone; Sulfinpyrazone Sulfone Glucuronide; Sitagliptin; Sitagliptin M3 (Ether Glucuronide Conjugate Of A Hydroxylated Derivative); Sitagliptin M4 (N-Carbomyl Glucuronide Conjugate); Stachyose; Succinate; Sucrose; sulfoacetate; D-Tagaturonate; N-(2-Methyl-3-Chlorophenyl)-Anthranilic Acid; Taurine; taurocholate; taurochenodeoxycholate; Taurodeoxycholic acid; Troglitazone; Troglitazone Glucuronide; 5,6,7,8-Tetrahydrofolate; Thiamin; L-threonine; thiomethyl-sulphoxide-conjugate-acetaminophen; Thymidine; Tolfenamic Acid; Tolfenamic Acid 1A; Tolfenamic Acid 1B; Tolfenamic Acid 1X; Tolfenamic Acid 2; Tolfenamic Acid 2A; Tolfenamic Acid 3; Tolfenamic Acid 4; N-(2-Hydroxymethyl-3-Chlorophenyl)-Anthranilic Acid; N-(2-Hydroxymethyl-3-Chloro-4-Hydroxyphenyl)-Anthranilic Acid; N-(2-Formyl-3-Chlorophenyl) Anthranilic Acid; N-(2-Methyl-3- Chloro-4-Hydroxyphenyl)-Anthranilic Acid; Tolfenamic Acid M4A; N-(2-Methyl-3-Chloro-5-Hydroxyphenyl)-Anthranilic Acid; Tolfenamic Acid M5A; Tolfenamic Acid M5B; N-(2-Carboxy-3-Chlorophenyl)-Anthranilic Acid; N-(2-Methyl-3-Chloro-4-Metoxyphenyl)-Anthranilic Acid; Telmisartan; Telmisartan Glucuronide; trimethylamine; thiomethyl-conjugate-acetaminophen; Trimethylamine N-oxide; Tolcapone; Tolcapone N-Acetyl Amino Metabolite; Tolcapone N-Acetyl Amino Glucuronide; Tolcapone Amine Derivative; Tolcapone Amine Glucuronide; Tolcapone 3-Beta-D-Glucuronide; Tempol 1-O-Glucuronide And 4-O-Glucoside; Tempol 4-O-Glucoside; Tempol 4-O-Glucuronide; Tempol Hydroxylamine; Trehalose; L-tryptophan; thiomethyl-sulphoxide-acetaminophen-glucuronide; thiosulfate(2-); tetradecanoate (n-C14:0); L-tyrosine; uracil; Uridine; L-valine; Xanthine; xanthosine; aldehydo-D-xylose; Zinc.

Genes: EC174750_RS16740, WP_000918827.1, EC174750_RS06760, EC174750_RS01890, WP_000072067.1, EC174750_RS03575, EC174750_RS02480, EC174750_RS11400, WP_004017045.1, WP_001295576.1, EC174750_RS16020, EC174750_RS03035, EC174750_RS06980, EC174750_RS03565, WP_000059111.1, EC174750_RS03560, EC174750_RS19015, EC174750_RS19785, EC174750_RS20975, EC174750_RS23625, EC174750_RS06935, EC174750_RS10195, EC174750_RS11940, EC174750_RS14055, EC174750_RS02460, EC174750_RS20580, EC174750_RS04255, EC174750_RS05630, EC174750_RS14065, EC174750_RS02275, EC174750_RS19005, EC174750_RS05475, EC174750_RS05270, EC174750_RS05995, WP_020218871.1, EC174750_RS00860, EC174750_RS00855, EC174750_RS10600, EC174750_RS14445, EC174750_RS06765, EC174750_RS05655, EC174750_RS19525, EC174750_RS05660, EC174750_RS05640, EC174750_RS14075, EC174750_RS14070, EC174750_RS02265, EC174750_RS06230, EC174750_RS05705, EC174750_RS05645, EC174750_RS01145, EC174750_RS06000, EC174750_RS04260, EC174750_RS05610, EC174750_RS14060, EC174750_RS0126600, EC174750_RS05650, EC174750_RS05585, EC174750_RS06225, EC174750_RS05600, EC174750_RS20955, EC174750_RS03555, EC174750_RS21050, EC174750_RS13325, EC174750_RS03885, EC174750_RS05620, EC174750_RS05670, EC174750_RS05605, EC174750_RS09720, EC174750_RS17740, EC174750_RS16790, EC174750_RS21740, EC174750_RS05700, WP_004018586.1, EC174750_RS05745, EC174750_RS05595, EC174750_RS05635, EC174750_RS05615, EC174750_RS05690, EC174750_RS20585, EC174750_RS06330, EC174750_RS05625, EC174750_RS09060, EC174750_RS05675, EC174750_RS05665, EC174750_RS02270, EC174750_RS05680, EC174750_RS05695, EC174750_RS13275, EC174750_RS01530, EC174750_RS07870, EC174750_RS09045, EC174750_RS05715, EC174750_RS17560, EC174750_RS05590, EC174750_RS01155, EC174750_RS03880, EC174750_RS05480, EC174750_RS01150, EC174750_RS0124950, EC174750_RS08795, WP_000437375.1, EC174750_RS06755, EC174750_RS09055, EC174750_RS02260, EC174750_RS10905, EC174750_RS06310, WP_001031057.1, EC174750_RS02255, EC174750_RS09450, WP_000239730.1, EC174750_RS03550, EC174750_RS05710, EC174750_RS06810

Subsystem: Exchange/demand reaction